Arginine and proline metabolism in Anaerotruncus sp. G3(2012)
Subsystem of Anaerotruncus_sp__G3(2012)_SEED_model (LuisSoares/MMinte), a genome-scale metabolic model of Anaerotruncus sp. G3(2012). It holds 19 reactions and 23 genes.
The model file names no subsystems; reactions are grouped by the subsystem or pathway that their identifiers have in BiGG, VMH, KEGG or MetaCyc, so a group may be only a fragment of its pathway.

- H2O + NADP + gamma-glutamyl-gamma-butyraldehyde -> NADPH + 2 H+ + gamma-Glutamyl-GABA in the cytosol_0. gamma-glutamyl-gamma aminobutyric acid dehydrogenase (EC 1.2.1.-), encoded by fig|1235835.3.peg.1657 or RefSeq.1235835.3.ASTA01000031.CDS.268781.269860.rev.
- 2-Oxoglutarate + N-Acetylornithine <-> L-Glutamate + 2-Acetamido-5-oxopentanoate in the cytosol_0. N2-Acetyl-L-ornithine:2-oxoglutarate aminotransferase (EC 2.6.1.11), encoded by fig|1235835.3.peg.1040.
- ATP + L-Glutamate <-> ADP + L-Glutamyl 5-phosphate in the cytosol_0. ATP:L-glutamate 5-phosphotransferase (EC 2.7.2.11), encoded by RefSeq.1235835.3.ASTA01000098.CDS.12691.13497.rev or fig|1235835.3.peg.3262.
- NADPH + H+ + L-Glutamyl 5-phosphate -> NADP + Phosphate + L-Glutamate5-semialdehyde in the cytosol_0. L glutamate 5 semialdehyde NADP 5 oxidoreductase phosphorylating (EC 1.2.1.41), encoded by fig|1235835.3.peg.3261.
- L-Glutamate5-semialdehyde -> H2O + H+ + 1-Pyrroline-5-carboxylate in the cytosol_0. L-glutamate 5-semialdehyde dehydratase (spontaneous), encoded by unknown gene.
- NADP + L-Proline <-> NADPH + 2 H+ + 1-Pyrroline-5-carboxylate in the cytosol_0. L-Proline:NADP+ 5-oxidoreductase (EC 1.5.1.2), encoded by RefSeq.1235835.3.ASTA01000075.CDS.18855.19688.rev or fig|1235835.3.peg.2753.
- NAD + L-Proline <-> NADH + 2 H+ + 1-Pyrroline-5-carboxylate in the cytosol_0. L-Proline:NAD+ 5-oxidoreductase (EC 1.5.1.2), encoded by RefSeq.1235835.3.ASTA01000075.CDS.18855.19688.rev or fig|1235835.3.peg.2753.
- Acetyl-CoA + L-Glutamate -> CoA + H+ + N-Acetyl-L-glutamate in the cytosol_0. Acetyl-CoA:L-glutamate N-acetyltransferase (EC 2.3.1.1), encoded by fig|1235835.3.peg.1037.
- L-Glutamate + N-Acetylornithine <-> Ornithine + N-Acetyl-L-glutamate in the cytosol_0. N2-Acetyl-L-ornithine:L-glutamate N-acetyltransferase (EC 2.3.1.35), encoded by fig|1235835.3.peg.1037.
- Ornithine + H+ -> CO2 + Putrescine in the cytosol_0. L ornithine carboxy lyase putrescine forming (EC 4.1.1.17), encoded by RefSeq.1235835.3.ASTA01000014.CDS.82551.83852.fwd or fig|1235835.3.peg.580.
- H2O + N-Acetylornithine <-> Acetate + Ornithine in the cytosol_0. N2-Acetyl-L-ornithine amidohydrolase (EC 3.5.1.14, 3.5.1.16), encoded by fig|1235835.3.peg.517 or fig|1235835.3.peg.3060.
- Ornithine + Carbamoylphosphate -> Phosphate + H+ + Citrulline in the cytosol_0. Carbamoyl-phosphate:L-ornithine carbamoyltransferase (EC 2.1.3.3), encoded by RefSeq.1235835.3.ASTA01000018.CDS.137582.138514.fwd or fig|1235835.3.peg.1041.
- ATP + N-Acetyl-L-glutamate <-> ADP + n-acetylglutamyl-phosphate in the cytosol_0. ATP:N-acetyl-L-glutamate 5-phosphotransferase (EC 2.7.2.8), encoded by (fig|1235835.3.peg.1038 or RefSeq.1235835.3.ASTA01000018.CDS.135060.135920.fwd) or (fig|1235835.3.peg.1038 or RefSeq.1235835.3.ASTA01000018.CDS.135060.135920.fwd).
- NADPH + H+ + n-acetylglutamyl-phosphate -> NADP + Phosphate + 2-Acetamido-5-oxopentanoate in the cytosol_0. N acetyl L glutamate 5 semialdehyde NADP 5 oxidoreductase phosphrylating (EC 1.2.1.38), encoded by fig|1235835.3.peg.1036 or RefSeq.1235835.3.ASTA01000018.CDS.132718.133758.fwd.
- L-Arginine + H+ -> CO2 + Agmatine in the cytosol_0. L arginine carboxy lyase agmatine forming (EC 4.1.1.19), encoded by fig|1235835.3.peg.1971.
- H2O + NAD + 4-Aminobutanal -> NADH + 2 H+ + GABA in the cytosol_0. 4-aminobutanal:NAD+ 1-oxidoreductase (EC 1.2.1.-, 1.2.1.19, 1.2.1.3), encoded by fig|1235835.3.peg.1657 or RefSeq.1235835.3.ASTA01000031.CDS.268781.269860.rev.
- H2O + NAD + gamma-glutamyl-gamma-butyraldehyde -> NADH + 2 H+ + gamma-Glutamyl-GABA in the cytosol_0. rxn05126 (EC 1.2.1.-), encoded by fig|1235835.3.peg.1657 or RefSeq.1235835.3.ASTA01000031.CDS.268781.269860.rev.
- 5-Aminopentanoate + Lipoate <-> D-Proline + Dihydrolipoate in the cytosol_0. 5-Aminopentanoate:lipoate oxidoreductase (cyclizing) (EC 1.21.4.1, 1.4.1.12), encoded by RefSeq.1235835.3.ASTA01000100.CDS.3488.4477.fwd.
- H2O + 3 H+ + Allophanate -> 2 CO2 + 2 NH3 in the cytosol_0. Urea-1-carboxylate amidohydrolase (EC 3.5.1.54), encoded by fig|1235835.3.peg.979 and fig|1235835.3.peg.978.

Genes: RefSeq.1235835.3.ASTA01000098.CDS.12691.13497.rev, fig|1235835.3.peg.3262, fig|1235835.3.peg.1037, RefSeq.1235835.3.ASTA01000014.CDS.82551.83852.fwd, fig|1235835.3.peg.580, fig|1235835.3.peg.1657, RefSeq.1235835.3.ASTA01000031.CDS.268781.269860.rev, fig|1235835.3.peg.1040, fig|1235835.3.peg.1971, fig|1235835.3.peg.1038, RefSeq.1235835.3.ASTA01000018.CDS.135060.135920.fwd, RefSeq.1235835.3.ASTA01000075.CDS.18855.19688.rev, fig|1235835.3.peg.2753, fig|1235835.3.peg.517, fig|1235835.3.peg.3060, RefSeq.1235835.3.ASTA01000100.CDS.3488.4477.fwd, fig|1235835.3.peg.3261, fig|1235835.3.peg.1036, RefSeq.1235835.3.ASTA01000018.CDS.132718.133758.fwd, fig|1235835.3.peg.979, fig|1235835.3.peg.978, RefSeq.1235835.3.ASTA01000018.CDS.137582.138514.fwd, fig|1235835.3.peg.1041